One subsystem of AGORA2 Yersinia enterocolitica subsp palearctica YO527, a genome-scale metabolic model of Yersinia enterocolitica subsp palearctica YO527, version 2.01: 13 reactions and 19 genes.

1. ATP:Pantothenate 4-Phosphotransferase, EC 2.7.1.33
   ATP + pantetheine <-> ADP + proton + Pantetheine 4-phosphate  (cytosol)
   Genes: YEPO527_RS17420

2. Phosphopantetheine Adenylyltransferase (Ec 2.7.7.3)
   ATP + proton + Pantetheine 4-phosphate -> Dephospho-CoA + Diphosphate  (cytosol)
   Genes: YEPO527_RS20290

3. Dephospho Coenzyme A Kinase, EC 2.7.1.24
   ATP + Dephospho-CoA -> ADP + Coenzyme A + proton  (cytosol)
   Genes: WP_005156836.1 or YEPO527_RS06225

4. 2 dehydropantoate formaldehyde lyase 3 methyl 2 oxobutanoate forming
   2-Dehydropantoate <-> 3-methyl-2-oxobutanoate + formaldehyde  (cytosol)
   Genes: YEPO527_RS17245

5. 3-methyl-2-oxobutanoate hydroxymethyltransferase, EC 2.1.2.11
   3-methyl-2-oxobutanoate + Water + 5,10-Methylenetetrahydrofolate -> 2-Dehydropantoate + 5,6,7,8-Tetrahydrofolate  (cytosol)
   Genes: (YEPO527_RS06380 or WP_005156776.1) or YEPO527_RS17245

6. 2 dehydropantoate 2 reductase, EC 1.1.1.169
   2-Dehydropantoate + proton + Nicotinamide adenine dinucleotide phosphate - reduced <-> Nicotinamide adenine dinucleotide phosphate + (R)-Pantoate  (cytosol)
   Genes: (WP_023160126.1 or YEPO527_RS18060) or (YEPO527_RS00565 or YEPO527_RS03050 or WP_023160452.1 or WP_005165430.1) or (WP_005165430.1 or YEPO527_RS00565 or YEPO527_RS03050 or WP_023160452.1)

7. pantothenate synthase, EC 6.3.2.1
   beta-alanine + ATP + (R)-Pantoate -> AMP + proton + (R)-Pantothenate + Diphosphate  (cytosol)
   Genes: WP_005156778.1 or YEPO527_RS06375

8. Pantothenate Kinase, EC 2.7.1.33
   ATP + (R)-Pantothenate -> D-4-Phosphopantothenate + ADP + proton  (cytosol)
   Genes: YEPO527_RS17420 or YEPO527_RS17420

9. Phosphopantothenate-Cysteine Ligase, EC 6.3.2.-, 6.3.2.5
   D-4-Phosphopantothenate + ATP + L-cysteine -> N-((R)-4-Phosphopantothenoyl)-L-cysteine + AMP + proton + Diphosphate  (cytosol)
   Genes: YEPO527_RS20315

10. Phosphopantothenoylcysteine Decarboxylase, EC 4.1.1.36
   N-((R)-4-Phosphopantothenoyl)-L-cysteine + proton -> Carbon dioxide + Pantetheine 4-phosphate  (cytosol)
   Genes: YEPO527_RS20315 and (YEPO527_RS20315 or WP_005180967.1)

11. (R)-4-Phosphopantothenate:L-Cysteine Ligase Ec:6.3.2.5
   D-4-Phosphopantothenate + CTP + L-cysteine -> N-((R)-4-Phosphopantothenoyl)-L-cysteine + CMP + proton + Diphosphate  (cytosol)
   Genes: YEPO527_RS20315

12. acyl-carrier protein synthase, EC 2.7.8.7
   apoprotein + Coenzyme A -> acyl carrier protein + proton + adenosine 3,5-bismonophosphate(4-)  (cytosol)
   Genes: YEPO527_RS16350

13. [acyl-carrier-protein] phosphodiesterase, EC 3.1.4.14
   acyl carrier protein + Water -> apoprotein + proton + Pantetheine 4-phosphate  (cytosol)
   Genes: YEPO527_RS00465

Genes: YEPO527_RS17245, YEPO527_RS16350, YEPO527_RS00465, WP_005156836.1, YEPO527_RS06225, WP_023160126.1, YEPO527_RS18060, YEPO527_RS00565, YEPO527_RS03050, WP_023160452.1, WP_005165430.1, YEPO527_RS06380, WP_005156776.1, WP_005156778.1, YEPO527_RS06375, YEPO527_RS17420, YEPO527_RS20315, WP_005180967.1, YEPO527_RS20290

Subsystem: CoA synthesis